SRR9220047.asm1 (Gibbons-Lab/2021_microbiome_course_data): Sterol Biosynthesis
Organism: an organism or community that the file does not name
7 reactions and 4 genes.
The model file names no subsystems; reactions are grouped by the subsystem or pathway that their identifiers have in BiGG, VMH, KEGG or MetaCyc, so a group may be only a fragment of its pathway.

reaction | equation | compartment | EC | gene rule | PMID
HMGCOAR: Hydroxymethylglutaryl CoA reductase | Coenzyme A + R Mevalonate + 2 Nicotinamide adenine dinucleotide phosphate <=> 2 H+ + Hydroxymethylglutaryl CoA + 2 Nicotinamide adenine dinucleotide phosphate - reduced | cytosol | 1.1.1.34 | k141_89_120 | -
MEVK1: Mevalonate kinase  atp | ATP + R Mevalonate => R 5 Phosphomevalonate + ADP + H+ | cytosol | 2.7.1.36 | k141_55_20 or k141_55_22 | -
PMEVK: Phosphomevalonate kinase | R 5 Phosphomevalonate + ATP => R 5 Diphosphomevalonate + ADP | cytosol | 2.7.4.2 | k141_55_20 | -
DPMVD: Diphosphomevalonate decarboxylase | R 5 Diphosphomevalonate + ATP => ADP + CO2 + Isopentenyl diphosphate + Phosphate | cytosol | 4.1.1.33 | k141_55_21 | -
MEVK2: Mevalonate kinase  ctp | CTP + R Mevalonate => R 5 Phosphomevalonate + CDP + H+ | cytosol | 2.7.1.36 | k141_55_22 | -
MEVK3: Mevalonate kinase  gtp | GTP + R Mevalonate => R 5 Phosphomevalonate + GDP + H+ | cytosol | 2.7.1.36 | k141_55_22 | -
MEVK4: Mevalonate kinase  utp | R Mevalonate + UTP => R 5 Phosphomevalonate + H+ + UDP | cytosol | 2.7.1.36 | k141_55_22 | -

Genes: k141_55_21, k141_89_120, k141_55_20, k141_55_22